One subsystem of Dickeya_0 (cgj-tang/MAMBO_MCMC_run), a genome-scale metabolic model of Dickeya parazeae Ech586: 18 reactions and 14 genes.
The model file names no subsystems; reactions are grouped by the subsystem or pathway that their identifiers have in BiGG, VMH, KEGG or MetaCyc, so a group may be only a fragment of its pathway.

- H2O + Phosphoenolpyruvate + D-Arabinose5-phosphate -> Phosphate + 3-Deoxy-D-manno-octulosonate8-phosphate in the cytosol_0. phosphoenolpyruvate D arabinose 5 phosphate C 1 carboxyvinyltransferase phosphate hydrolysing 2 carboxy 2 oxoethyl forming (EC 2.5.1.55, 4.1.2.16), encoded by fig|590409.4.peg.2035.
- H2O + 3-Deoxy-D-manno-octulosonate8-phosphate -> Phosphate + KDO in the cytosol_0. 3-Deoxy-D-manno-octulosonate-8-phosphate 8-phosphohydrolase (EC 3.1.3.45), encoded by fig|590409.4.peg.294.
- CTP + KDO -> PPi + H+ + CMP-KDO in the cytosol_0. CTP:3-deoxy-D-manno-octulosonate cytidylyltransferase (EC 2.7.7.38), encoded by (fig|590409.4.peg.2261) or (fig|590409.4.peg.960).
- CMP-KDO + KDO-lipid IV(A) <-> CMP + H+ + kdo2-lipid iva in the cytosol_0. CMP 3 deoxy D manno oct 2 ulosonate KDO lipid IVA 3 deoxy D manno oct 2 ulosonate transferase (EC 2.4.99.13), encoded by fig|590409.4.peg.158.
- kdo2-lipid iva + Dodecanoyl-ACP -> Lauroyl-KDO2-lipid IV(A) + ACP in the cytosol_0. Endotoxin Synthesis (lauroyl transferase) (EC 2.3.1.-, 2.3.1.241), encoded by fig|590409.4.peg.1572.
- Lauroyl-KDO2-lipid IV(A) + Myristoyl-ACP -> kdo2-lipid a + ACP in the cytosol_0. Endotoxin Synthesis (myristoyl transferase) (EC 2.3.1.-), encoded by unknown gene.
- CMP-KDO + Lipid IV(A) <-> CMP + H+ + KDO-lipid IV(A) in the cytosol_0. CMP 3 deoxy D manno oct 2 ulosonate lipid IVA 3 deoxy D manno oct 2 ulosonate transferase (EC 2.4.99.12), encoded by fig|590409.4.peg.158.
- UDP-N-acetylglucosamine + H+ + HMA -> UDP-3-O-(beta-hydroxymyristoyl)-N-acetylglucosamine + ACP in the cytosol_0. 3 Hydroxytetradecanoly acyl carrier protein UDP N acetyl glucosamine 3 O 3 hydroxytetradecanoyltransferase (EC 2.3.1.129), encoded by fig|590409.4.peg.966.
- H2O + UDP-3-O-(beta-hydroxymyristoyl)-N-acetylglucosamine <-> Acetate + UDP-3-O-(beta-hydroxymyristoyl)-D-glucosamine in the cytosol_0. UDP 3 O 3R 3 hydroxymyristoyl N acetylglucosamine amidohydrolase (EC 3.5.1.108), encoded by fig|590409.4.peg.3557.
- UDP-3-O-(beta-hydroxymyristoyl)-D-glucosamine + HMA -> UDP-2,3-bis(3-hydroxytetradecanoyl)glucosamine + ACP in the cytosol_0. 3R 3 hydroxymyristoyl acyl carrier protein UDP 3 O 3R 3 hydroxymyristoyl alpha D glucosamine N acetyltransferase (EC 2.3.1.191), encoded by fig|590409.4.peg.964.
- UDP-2,3-bis(3-hydroxytetradecanoyl)glucosamine + Lipid X <-> UDP + Lipid A disaccharide in the cytosol_0. UDP 2 3 bis3 hydroxytetradecanoylglucosamine 2 3 bis 3 hydroxytetradecanoyl alpha D glucosaminyl 1 phosphate 2 3 bis3 hydroxytetradecanoyl glucosaminyltransferase (EC 2.4.1.182), encoded by fig|590409.4.peg.967.
- ATP + Lipid A disaccharide <-> ADP + H+ + Lipid IV(A) in the cytosol_0. ATP 2 3 2 3 tetrakis3 hydroxytetradecanoyl D glucosaminyl beta D 1 6 glucosaminyl alpha phosphate 4 O phosphotransferase (EC 2.7.1.130), encoded by fig|590409.4.peg.2263.
- H2O + UDP-2,3-bis(3-hydroxytetradecanoyl)glucosamine -> 2 H+ + UMP + Lipid X in the cytosol_0. UDP 2 3 bis3R 3 hydroxymyristoyl alpha D glucosamine 2 3 bis3R 3 hydroxymyristoyl beta D glucosaminyl 1 phosphate phosphohydrolase (EC 3.6.1.54), encoded by fig|590409.4.peg.2978.
- Sedoheptulose7-phosphate -> D-Glycero-D-manno-heptose7-phosphate in the cytosol_0. D glycero beta D manno heptose 7 phosphate aldose ketose isomerase (EC 5.3.1.28), encoded by unknown gene.
- ATP + D-Glycero-D-manno-heptose7-phosphate -> ADP + H+ + D-Glycero-D-manno-heptose1-7-bisphosphate in the cytosol_0. ATP D glycero beta D manno heptose 7 phosphate 1 phosphotransferase (EC 2.7.1.167), encoded by unknown gene.
- H2O + D-Glycero-D-manno-heptose1-7-bisphosphate -> Phosphate + D-Glycero-D-manno-heptose1-phosphate in the cytosol_0. D glycero beta D manno heptose 1 7 bisphosphate 7 phosphohydrolase (EC 3.1.3.82), encoded by fig|590409.4.peg.3317.
- ATP + D-Glycero-D-manno-heptose1-phosphate -> PPi + ADP-D-glycero-D-manno-heptose in the cytosol_0. ATP D glycero beta D manno heptose 1 phosphate adenylyltransferase (EC 2.7.7.70), encoded by unknown gene.
- ADP-D-glycero-D-manno-heptose <-> ADP-L-glycero-D-manno-heptose in the cytosol_0. ADP-D-glycero-D-manno-heptose 6-epimerase (EC 5.1.3.20), encoded by fig|590409.4.peg.167.

Genes: fig|590409.4.peg.2263, fig|590409.4.peg.2035, fig|590409.4.peg.294, fig|590409.4.peg.3317, fig|590409.4.peg.967, fig|590409.4.peg.964, fig|590409.4.peg.3557, fig|590409.4.peg.2261, fig|590409.4.peg.960, fig|590409.4.peg.1572, fig|590409.4.peg.158, fig|590409.4.peg.966, fig|590409.4.peg.2978, fig|590409.4.peg.167

Subsystem: Lipopolysaccharide biosynthesis